model (SysBioChalmers/EnzymeConstrained_humanModels): Propanoate metabolism
Organism: Homo sapiens
16 reactions and 45 genes.

1. HMR_3800, EC 1.2.7.2
   2-oxobutyrate + CoA + NAD+ → CO2 + NADH + propanoyl-CoA  (mitochondria)
   Genes: BCKDHB or DLD or DBT or BCKDHA
   Evidence: PMID 2649080, 283398, 3718468, 9381974

2. HMR_3212, EC 1.3.99.3
   FAD + propanoyl-CoA ⇌ acrylyl-CoA + FADH2  (mitochondria)
   Genes: ACAD10 or ACADM or ACADS or ACAD8 or ACAD9 or ACADSB or ACAD11

3. HMR_3797, EC 6.2.1.17
   AMP + PPi + propanoyl-CoA ⇌ ATP + CoA + propanoate  (mitochondria)
   Genes: ACSS3 or ACSS2 or ACSS1
   Evidence: PMID 10843999, 11150295, 1924964, 2009071, 7341659

4. HMR_4460, EC 6.2.1.1, 6.2.1.17
   ATP + H+ + propanoate ⇌ PPi + propinol adenylate  (mitochondria)
   Genes: ACSS3 or ACSS2 or ACSS1
   Evidence: PMID 10843999, 1924964, 2009071, 2884217, 7341659

5. Formation of 2-Methyl-3-Oxo-Valeryl Coa (2M3OVCOAm), EC 2.3.1.9
   2 propanoyl-CoA ⇌ CoA + 2-Methyl-3-Oxo-Valeryl Coenzyme A  (mitochondria)
   Genes: ACAT1

6. HMR_4105, EC 4.1.1.9
   H+ + malonyl-CoA → acetyl-CoA + CO2  (cytosol)
   Genes: MLYCD
   Evidence: PMID 101148, 10455107, 15003260, 4180063, 4731972, 5578610, 9869665

7. HMR_4106, EC 4.1.1.9
   H+ + malonyl-CoA → acetyl-CoA + CO2  (mitochondria)
   Genes: MLYCD
   Evidence: PMID 101148, 10455107, 15003260, 4180063, 4731972, 5578610, 9869665

8. HMR_4107, EC 4.1.1.9
   H+ + malonyl-CoA → acetyl-CoA + CO2  (peroxisome)
   Genes: MLYCD
   Evidence: PMID 101148, 10455107, 15003260, 4180063, 4731972, 5578610, 9869665

9. HMR_4741, EC 3.1.2.4
   3-hydroxypropionyl-CoA + H2O → CoA + H+ + hydracrylate  (mitochondria)
   Genes: HIBCH
   Evidence: PMID 10989434, 8188708, 8824301

10. HMR_4497, EC 1.1.1.59
   hydracrylate + NAD+ → 3-oxopropanoate + H+ + NADH  (mitochondria)
   Genes: DHCR24
   Evidence: PMID 13672942

11. HMR_4282, EC 1.2.1.18, 1.2.1.27
   3-oxopropanoate + CoA + NAD+ → acetyl-CoA + CO2 + NADH  (mitochondria)
   Genes: ALDH6A1
   Evidence: PMID 10989432, 1527093, 2768248, 4285894

12. HMR 9804 (HMR_9804), EC 1.1.1.-
   3-hydroxypropionyl-CoA + NADP+ ⇌ H+ + NADPH + 3-oxopropionyl-CoA  (mitochondria)
   Genes: HSD17B14 or HSD3B7 or DHRS2 or HTATIP2 or RDH10 or MDH1B or RDH12 or CBR4 or CTBP1 or RDH13 or BDH2 or HSD11B1L or SDR9C7 or SDR16C5 or HSD11B2 or SDR42E2 or SDR42E1 or WWOX or AKR1C1 or ADH5 or AKR1B10 or HSD17B11 or AKR1C4 or HSD17B8 or AKR1B15 or RDH14

13. HMR_0153, EC 6.2.1.17, 6.2.1.1, 3.1.2.2
   AMP + PPi + propanoyl-CoA ⇌ ATP + CoA + propanoate  (cytosol)
   Genes: ACSS3 or ACSS2 or ACSS1
   Evidence: PMID 11013297, 10843999, 11150295, 1924964, 2009071, 7341659

14. HMR_4459, EC 6.2.1.1, 6.2.1.17
   ATP + H+ + propanoate ⇌ PPi + propinol adenylate  (cytosol)
   Genes: ACSS3 or ACSS2 or ACSS1
   Evidence: PMID 10843999, 1924964, 2009071, 2884217, 7341659

15. HMR_4331, EC 6.2.1.17, 6.2.1.1
   AMP + H+ + propanoyl-CoA ⇌ CoA + propinol adenylate  (cytosol)
   Genes: ACSS3 or ACSS2 or ACSS1
   Evidence: PMID 10843999, 1924964, 2009071, 2884217, 7341659

16. Acetate Coenzyme A Ligase (ADP-Forming) (ACCOAL), EC 6.2.1.13
   ATP + CoA + propanoate → ADP + Pi + propanoyl-CoA  (cytosol)
   Genes: ACSS2
   Evidence: PMID 10843999